One subsystem of ecModel (SysBioChalmers/EnzymeConstrained_humanModels), a genome-scale metabolic model of Homo sapiens: 122 reactions and 134 genes.
The model file names no subsystems; reactions are grouped by the subsystem or pathway that their identifiers have in BiGG, VMH, KEGG or MetaCyc, so a group may be only a fragment of its pathway.

1. (arm)
   ADP + H2O -> pmet_HMR_3998  (cytosol)
   Genes: ENTPD2 or ENTPD1 or ENTPD3 or CANT1 or ENTPD5 or ENTPD8 or ENTPD4 or ENTPD6

2. (arm)
   ATP -> pmet_HMR_4000  (cytosol)
   Genes: GUCY1B1 or GUCY2C or ADCY2 or ADCY7 or ADCY4 or GUCY2D or ADCY3 or ADCY10 or GUCY1A2 or ADCY8 or NPR2 or ADCY9 or GUCY1A1 or ADCY1 or NPR1 or ADCY5 or ADCY6

3. (arm)
   2 ADP -> pmet_HMR_4002  (cytosol)
   Genes: AK2 or AK6 or AK1 or AK7 or AK3 or AK5 or AK9 or AK4 or AK8

4. (arm)
   2 ADP -> pmet_HMR_4004  (mitochondria)
   Genes: AK2 or AK6 or AK1 or AK7 or AK3 or AK5 or AK9 or AK4 or AK8

5. (arm)
   AMP + H2O -> pmet_HMR_4010  (cytosol)
   Genes: ACP3 or NT5C2 or NT5C1A or NT5C3A or NT5C or NT5E or NT5C3B or RBAK or NT5C1B or NT5M

6. (arm)
   AMP + H2O -> pmet_HMR_4081  (extracellular)
   Genes: ACP3 or NT5C2 or NT5C1A or NT5C3A or NT5C or NT5E or NT5C3B or RBAK or NT5C1B or NT5M

7. (arm)
   AMP + H2O -> pmet_HMR_4082  (mitochondria)
   Genes: ACP3 or NT5C2 or NT5C1A or NT5C3A or NT5C or NT5E or NT5C3B or RBAK or NT5C1B or NT5M

8. (arm)
   adenosine + ATP -> pmet_HMR_4012  (cytosol)
   Genes: ADK or DCK

9. (arm)
   cAMP + H2O -> pmet_HMR_4014  (cytosol)
   Genes: PDE4A or PDE8A or PDE6C or PDE4C or ENSG00000112541 or PDE8B or PDE4D or PDE1A or PDE1B or PDE11A or PDE6A or PDE6B or IL18BP or PDE5A or PDE6H or PDE3B or PDE1C or PDE6D or PDE9A or PDE7B or PDE3A or PDE4B or PDE6G or PDE2A or PDE7A

10. (No1)
   ADP [cytosol] + GDP [cytosol] + 2.13675e-06 prot_Q16774 [extracellular] -> ATP [cytosol] + GMP [cytosol]
   Genes: GUK1

11. (arm)
   GMP + H+ + NADPH -> pmet_HMR_4419  (cytosol)
   Genes: GMPR2 or GMPR

12. (arm)
   GMP + H2O -> pmet_HMR_4449  (cytosol)
   Genes: ACP3 or NT5C2 or NT5C1A or NT5C3A or NT5C or NT5E or NT5C3B or RBAK or NT5C1B or NT5M

13. (No1)
   GMP [cytosol] + PPi [cytosol] + 4.78927e-05 prot_P00492 [extracellular] -> guanine [cytosol] + PRPP [cytosol]
   Genes: HPRT1

14. (arm)
   2-deoxy-D-ribose-1-phosphate + guanine -> pmet_HMR_4603  (cytosol)
   Genes: TYMP or PNP

15. (reversible) (No1)
   guanine [cytosol] + PRPP [cytosol] + 1.08932e-05 prot_P00492 [extracellular] -> GMP [cytosol] + PPi [cytosol]
   Genes: HPRT1

16. (reversible) (No1)
   ATP [cytosol] + GMP [cytosol] + 1.85185e-07 prot_Q16774 [extracellular] -> ADP [cytosol] + GDP [cytosol]
   Genes: GUK1

17. (reversible) (No1)
   guanine [cytosol] + ribose-1-phosphate [cytosol] + 5.78704e-06 prot_P00491 [extracellular] -> guanosine [cytosol] + Pi [cytosol]
   Genes: PNP

18. (No1)
   guanosine [cytosol] + Pi [cytosol] + 8.96057e-06 prot_P00491 [extracellular] -> guanine [cytosol] + ribose-1-phosphate [cytosol]
   Genes: PNP

19. (reversible) (No1)
   hypoxanthine [cytosol] + ribose-1-phosphate [cytosol] + 2.52525e-06 prot_P00491 [extracellular] -> inosine [cytosol] + Pi [cytosol]
   Genes: PNP

20. (No1)
   inosine [cytosol] + Pi [cytosol] + 4.96032e-06 prot_P00491 [extracellular] -> hypoxanthine [cytosol] + ribose-1-phosphate [cytosol]
   Genes: PNP

21. (No1)
   H2O [cytosol] + hypoxanthine [cytosol] + NAD+ [cytosol] + 9.25926e-06 prot_P47989 [extracellular] -> H+ [cytosol] + NADH [cytosol] + xanthine [cytosol]
   Genes: XDH

22. (No1)
   H2O [cytosol] + NAD+ [cytosol] + xanthine [cytosol] + 1.51543e-05 prot_P47989 [extracellular] -> H+ [cytosol] + NADH [cytosol] + urate [cytosol]
   Genes: XDH

23. (arm)
   H2O2 + urate -> pmet_HMR_6602  (cytosol)
   Genes: PRDX6 or EPX or PXDN or PXDNL or LPO

24. (No1)
   H2O [cytosol] + O2 [cytosol] + xanthine [cytosol] + 1.51543e-05 prot_P47989 [extracellular] -> H2O2 [cytosol] + urate [cytosol]
   Genes: XDH

25. (reversible) (No1)
   ribose-1-phosphate [cytosol] + xanthine [cytosol] + 2.52525e-06 prot_P00491 [extracellular] -> Pi [cytosol] + xanthosine [cytosol]
   Genes: PNP

26. (No1)
   Pi [cytosol] + xanthosine [cytosol] + 6.94444e-05 prot_P00491 [extracellular] -> ribose-1-phosphate [cytosol] + xanthine [cytosol]
   Genes: PNP

27. (No1)
   H2O [cytosol] + hypoxanthine [cytosol] + O2 [cytosol] + 9.25926e-06 prot_P47989 [extracellular] -> H2O2 [cytosol] + xanthine [cytosol]
   Genes: XDH

28. (arm)
   2-deoxy-D-ribose-1-phosphate + hypoxanthine -> pmet_HMR_4709  (cytosol)
   Genes: TYMP or PNP

29. (reversible) (No1)
   hypoxanthine [cytosol] + PRPP [cytosol] + 3.26797e-05 prot_P00492 [extracellular] -> IMP [cytosol] + PPi [cytosol]
   Genes: HPRT1

30. (arm)
   H2O + IMP + NAD+ -> pmet_HMR_4040  (cytosol)
   Genes: IMPDH1 or IMPDH2

31. (arm)
   aspartate + GTP + IMP -> pmet_HMR_4042  (cytosol)
   Genes: ADSS2 or ADSS1

32. (arm)
   H2O + IMP -> pmet_HMR_4417  (cytosol)
   Genes: ACP3 or NT5C2 or NT5C1A or NT5C3A or NT5C or NT5E or NT5C3B or RBAK or NT5C1B or NT5M

33. (No1)
   IMP [cytosol] + PPi [cytosol] + 0.00730994 prot_P00492 [extracellular] -> hypoxanthine [cytosol] + PRPP [cytosol]
   Genes: HPRT1

34. (No1)
   glutamine [cytosol] + H2O [cytosol] + PRPP [cytosol] + 0.0112233 prot_Q06203 [extracellular] -> 5-phosphoribosylamine [cytosol] + glutamate [cytosol] + PPi [cytosol]
   Genes: PPAT

35. (No1)
   5-phosphoribosylamine [cytosol] + ATP [cytosol] + glycine [cytosol] + 3.7037e-05 prot_P22102 [extracellular] -> ADP [cytosol] + GAR [cytosol] + Pi [cytosol]
   Genes: GART

36. (reversible) (No1)
   adenine [cytosol] + PRPP [cytosol] + 9.92063e-05 prot_P07741 [extracellular] -> AMP [cytosol] + PPi [cytosol]
   Genes: APRT

37. (reversible) (No1)
   H2O [cytosol] + IMP [cytosol] + 3.22997e-05 prot_P31939 [extracellular] -> FAICAR [cytosol]
   Genes: ATIC

38. (No1)
   FAICAR [cytosol] + 3.22997e-05 prot_P31939 [extracellular] -> H2O [cytosol] + IMP [cytosol]
   Genes: ATIC

39. (reversible) (No1)
   FAICAR [cytosol] + THF [cytosol] + 3.22997e-05 prot_P31939 [extracellular] -> 10-formyl-THF [cytosol] + AICAR [cytosol]
   Genes: ATIC

40. (No1)
   10-formyl-THF [cytosol] + AICAR [cytosol] + 3.22997e-05 prot_P31939 [extracellular] -> FAICAR [cytosol] + THF [cytosol]
   Genes: ATIC

41. (arm)
   AICAR + fumarate -> pmet_HMR_4812  (cytosol)
   Genes: TNRC6B or ADSL

42. (arm)
   GTP -> pmet_HMR_4022  (cytosol)
   Genes: GUCY1B1 or GUCY2C or ADCY2 or ADCY7 or ADCY4 or GUCY2D or ADCY3 or ADCY10 or GUCY1A2 or ADCY8 or NPR2 or ADCY9 or GUCY1A1 or ADCY1 or NPR1 or ADCY5 or ADCY6

43. (No1)
   ATP [cytosol] + glutamine [cytosol] + H2O [cytosol] + xanthosine-5-phosphate [cytosol] + 0.000645995 prot_P49915 [extracellular] -> AMP [cytosol] + glutamate [cytosol] + GMP [cytosol] + PPi [cytosol]
   Genes: GMPS

44. (arm)
   cGMP + H2O -> pmet_HMR_4048  (cytosol)
   Genes: PDE4A or PDE8A or PDE6C or PDE4C or ENSG00000112541 or PDE8B or PDE4D or PDE1A or PDE1B or PDE11A or PDE6A or PDE6B or IL18BP or PDE5A or PDE6H or PDE3B or PDE1C or PDE6D or PDE9A or PDE7B or PDE3A or PDE4B or PDE6G or PDE2A or PDE7A

45. (arm)
   AMP + H2O -> pmet_HMR_4080  (cytosol)
   Genes: AMPD2 or AMPD1 or AMPD3

46. (No1)
   AMP [cytosol] + PPi [cytosol] + 0.0292398 prot_P07741 [extracellular] -> adenine [cytosol] + PRPP [cytosol]
   Genes: APRT

47. (arm)
   2-deoxy-D-ribose-1-phosphate + adenine -> pmet_HMR_4695  (cytosol)
   Genes: TYMP or PNP

48. (No1)
   AMP + PPi + 0.0292398 prot_P07741 -> adenine + PRPP  (extracellular)
   Genes: APRT

49. (reversible) (No1)
   adenine + PRPP + 9.92063e-05 prot_P07741 -> AMP + PPi  (extracellular)
   Genes: APRT

50. (arm)
   GDP + H2O -> pmet_HMR_4134  (extracellular)
   Genes: ENTPD2 or ENTPD1 or ENTPD3 or CANT1 or ENTPD5 or ENTPD8 or ENTPD4 or ENTPD6

51. (No1)
   ADP [mitochondria] + GDP [mitochondria] + 2.13675e-06 prot_Q16774 [extracellular] -> ATP [mitochondria] + GMP [mitochondria]
   Genes: GUK1

52. (reversible) (No1)
   ATP [mitochondria] + GMP [mitochondria] + 1.85185e-07 prot_Q16774 [extracellular] -> ADP [mitochondria] + GDP [mitochondria]
   Genes: GUK1

53. (No1)
   GTP [cytosol] + H2O [cytosol] + 4.2735e-07 prot_Q9BY32 [extracellular] -> GMP [cytosol] + PPi [cytosol]
   Genes: ITPA

54. (arm)
   GDP + PEP -> pmet_HMR_4171  (cytosol)
   Genes: PKM or PKLR

55. (arm)
   H2O + ITP -> pmet_HMR_4290  (extracellular)
   Genes: ENTPD1 or ENTPD3 or ENTPD8

56. (arm)
   AMP + fumarate -> pmet_HMR_4412  (cytosol)
   Genes: TNRC6B or ADSL

57. (arm)
   dADP + PEP -> pmet_HMR_4421  (cytosol)
   Genes: PKM or PKLR

58. (arm)
   GMP + H2O -> pmet_HMR_4450  (extracellular)
   Genes: ACP3 or NT5C2 or NT5C1A or NT5C3A or NT5C or NT5E or NT5C3B or RBAK or NT5C1B or NT5M

59. (No1)
   ATP [cytosol] + NH3 [cytosol] + xanthosine-5-phosphate [cytosol] + 0.000297725 prot_P49915 [extracellular] -> AMP [cytosol] + GMP [cytosol] + PPi [cytosol]
   Genes: GMPS

60. (arm)
   ADP + dADP -> pmet_HMR_4480  (cytosol)
   Genes: AK2 or ACADVL or AK6 or ACOX3 or AK1 or ACADM or AK7 or AK3 or ACAD8 or AK5 or AK9 or AK4 or AK8 or ACAD9

61. (arm)
   adenosine + H2O -> pmet_HMR_4481  (cytosol)
   Genes: ADA2 or ADA

62. (arm)
   adenosine + H2O -> pmet_HMR_4482  (extracellular)
   Genes: ADA2 or ADA

63. (arm)
   glucose + ITP -> pmet_HMR_4486  (cytosol)
   Genes: HKDC1 or HK1 or HK2 or HK3

64. (arm)
   dATP + glucose -> pmet_HMR_4487  (cytosol)
   Genes: HKDC1 or HK1 or HK2 or HK3

65. (arm)
   fructose + ITP -> pmet_HMR_4488  (cytosol)
   Genes: HKDC1 or HK1 or HK2 or HK3

66. (arm)
   dATP + fructose -> pmet_HMR_4489  (cytosol)
   Genes: HKDC1 or HK1 or HK2 or HK3

67. (arm)
   ITP + mannose -> pmet_HMR_4492  (cytosol)
   Genes: HKDC1 or HK1 or HK2 or HK3

68. (arm)
   dATP + mannose -> pmet_HMR_4493  (cytosol)
   Genes: HKDC1 or HK1 or HK2 or HK3

69. (arm)
   glucosamine + ITP -> pmet_HMR_4495  (cytosol)
   Genes: HKDC1 or HK1 or HK2 or HK3

70. (arm)
   dATP + glucosamine -> pmet_HMR_4496  (cytosol)
   Genes: HKDC1 or HK1 or HK2 or HK3

71. (No1)
   ATP [cytosol] + deoxyguanosine [cytosol] + 9.25926e-05 prot_Q16854 [extracellular] -> ADP [cytosol] + dGMP [cytosol]
   Genes: DGUOK

72. (arm)
   dGMP + H2O -> pmet_HMR_4602  (cytosol)
   Genes: ACP3 or NT5C2 or NT5C1A or NT5C3A or NT5C or NT5E or NT5C3B or RBAK or NT5C1B or NT5M

73. (reversible) (No1)
   ATP [cytosol] + dGMP [cytosol] + 5.44662e-07 prot_Q16774 [extracellular] -> ADP [cytosol] + dGDP [cytosol]
   Genes: GUK1

74. (arm)
   dGDP + PEP -> pmet_HMR_4573  (cytosol)
   Genes: PKM or PKLR

75. (No1)
   ADP [cytosol] + dGDP [cytosol] + 2.13675e-06 prot_Q16774 [extracellular] -> ATP [cytosol] + dGMP [cytosol]
   Genes: GUK1

76. (reversible) (arm)
   ATP + dGDP -> pmet_HMR_4570_REV  (cytosol)
   Genes: NME1-NME2 or NME3 or NME4 or NME5 or NME7 or NME6 or NME1 or NME2

77. (arm)
   ATP + thioredoxin -> pmet_HMR_4611  (cytosol)
   Genes: RRM2B or TXN or RRM1 or RRM2

78. (arm)
   ADP + thioredoxin -> pmet_HMR_4612  (cytosol)
   Genes: RRM2B or TXN or RRM1 or RRM2

79. (arm)
   GTP + thioredoxin -> pmet_HMR_4614  (cytosol)
   Genes: RRM2B or TXN or RRM1 or RRM2

80. (arm)
   GDP + thioredoxin -> pmet_HMR_4615  (cytosol)
   Genes: RRM2B or TXN or RRM1 or RRM2

81. (arm)
   CTP + thioredoxin -> pmet_HMR_4617  (cytosol)
   Genes: RRM2B or TXN or RRM1 or RRM2

82. (arm)
   thioredoxin + UTP -> pmet_HMR_4618  (cytosol)
   Genes: RRM2B or TXN or RRM1 or RRM2

83. (arm)
   CDP + thioredoxin -> pmet_HMR_4619  (cytosol)
   Genes: RRM2B or TXN or RRM1 or RRM2

84. (arm)
   thioredoxin + UDP -> pmet_HMR_4621  (cytosol)
   Genes: RRM2B or TXN or RRM1 or RRM2

85. (arm)
   dAMP + H2O -> pmet_HMR_4632  (cytosol)
   Genes: ACP3 or NT5C2 or NT5C1A or NT5C3A or NT5C or NT5E or NT5C3B or RBAK or NT5C1B or NT5M

86. (arm)
   deoxyadenosine + H2O -> pmet_HMR_4694  (cytosol)
   Genes: ADA2 or ADA

87. (arm)
   H2O + xanthosine-5-phosphate -> pmet_HMR_4705  (cytosol)
   Genes: ACP3 or NT5C2 or NT5C1A or NT5C3A or NT5C or NT5E or NT5C3B or RBAK or NT5C1B or NT5M

88. (No1)
   ATP [cytosol] + glutamine [cytosol] + H2O [cytosol] + N-formyl-GAR [cytosol] + 0.00555556 prot_O15067 [extracellular] -> 5-phosphoribosylformylglycinamidine [cytosol] + ADP [cytosol] + glutamate [cytosol] + Pi [cytosol]
   Genes: PFAS

89. (No1)
   5-phosphoribosylformylglycinamidine [cytosol] + ATP [cytosol] + 3.7037e-05 prot_P22102 [extracellular] -> ADP [cytosol] + AIR [cytosol] + Pi [cytosol]
   Genes: GART

90. (reversible) (No1)
   AIR [cytosol] + CO2 [cytosol] + 3.6075e-06 prot_P22234 [extracellular] -> 5-phosphoribosyl-4-carboxy-5-aminoimidazole [cytosol]
   Genes: PAICS

91. (No1)
   5-phosphoribosyl-4-carboxy-5-aminoimidazole [cytosol] + 6.94444e-06 prot_P22234 [extracellular] -> AIR [cytosol] + CO2 [cytosol]
   Genes: PAICS

92. (No1)
   5-phosphoribosyl-4-carboxy-5-aminoimidazole [cytosol] + aspartate [cytosol] + ATP [cytosol] + 6.94444e-06 prot_P22234 [extracellular] -> ADP [cytosol] + Pi [cytosol] + SAICAR [cytosol]
   Genes: PAICS

93. (reversible) (arm)
   SAICAR -> pmet_HMR_4812_REV  (cytosol)
   Genes: TNRC6B or ADSL

94. (arm)
   GTP + uridine -> pmet_HMR_5301  (cytosol)
   Genes: UCK1 or UCK2 or UCKL1

95. (arm)
   H2O2 + urate -> pmet_HMR_6603  (extracellular)
   Genes: PRDX6 or EPX or PXDN or PXDNL or LPO

96. (arm)
   ADP-ribose + H2O -> pmet_HMR_7144  (cytosol)
   Genes: TRPM2 or NUDT5 or ADPRM or NUDT9

97. (No1)
   H2O [peroxisome] + hypoxanthine [peroxisome] + O2 [peroxisome] + 9.25926e-06 prot_P47989 [extracellular] -> H2O2 [peroxisome] + xanthine [peroxisome]
   Genes: XDH

98. (No1)
   H2O [peroxisome] + NAD+ [peroxisome] + xanthine [peroxisome] + 1.51543e-05 prot_P47989 [extracellular] -> H+ [peroxisome] + NADH [peroxisome] + urate [peroxisome]
   Genes: XDH

99. (No1)
   H2O [peroxisome] + O2 [peroxisome] + xanthine [peroxisome] + 1.51543e-05 prot_P47989 [extracellular] -> H2O2 [peroxisome] + urate [peroxisome]
   Genes: XDH

100. (arm)
   ADP + GTP -> pmet_HMR_4016  (cytosol)
   Genes: NME1-NME2 or NME3 or NME4 or NME5 or NME7 or NME6 or NME1 or NME2

101. (arm)
   ADP + GTP -> pmet_HMR_4018  (mitochondria)
   Genes: NME1-NME2 or NME3 or NME4 or NME5 or NME7 or NME6 or NME1 or NME2

102. (arm)
   ADP + dATP -> pmet_HMR_4044  (cytosol)
   Genes: NME1-NME2 or NME3 or NME4 or NME5 or NME7 or NME6 or NME1 or NME2

103. (arm)
   ADP + ITP -> pmet_HMR_4291  (cytosol)
   Genes: NME1-NME2 or NME3 or NME4 or NME5 or NME7 or NME6 or NME1 or NME2

104. (arm)
   ADP + dATP -> pmet_HMR_4420  (mitochondria)
   Genes: NME1-NME2 or NME3 or NME4 or NME5 or NME7 or NME6 or NME1 or NME2

105. (arm)
   ADP + dGTP -> pmet_HMR_4570  (cytosol)
   Genes: NME1-NME2 or NME3 or NME4 or NME5 or NME7 or NME6 or NME1 or NME2

106. (arm)
   ADP + dGTP -> pmet_HMR_4572  (mitochondria)
   Genes: NME1-NME2 or NME3 or NME4 or NME5 or NME7 or NME6 or NME1 or NME2

107. (reversible) (arm)
   AMP + ATP -> pmet_HMR_4002_REV  (cytosol)
   Genes: AK2 or AK6 or AK1 or AK7 or AK3 or AK5 or AK9 or AK4 or AK8

108. (reversible) (arm)
   AMP + ATP -> pmet_HMR_4004_REV  (mitochondria)
   Genes: AK2 or AK6 or AK1 or AK7 or AK3 or AK5 or AK9 or AK4 or AK8

109. (reversible) (arm)
   adenylosuccinate -> pmet_HMR_4412_REV  (cytosol)
   Genes: TNRC6B or ADSL

110. (reversible) (arm)
   ATP + dAMP -> pmet_HMR_4480_REV  (cytosol)
   Genes: AK2 or ACADVL or AK6 or ACOX3 or AK1 or ACADM or AK7 or AK3 or ACAD8 or AK5 or AK9 or AK4 or AK8 or ACAD9

111. (reversible) (arm)
   deoxyguanosine + Pi -> pmet_HMR_4603_REV  (cytosol)
   Genes: TYMP or PNP

112. (reversible) (arm)
   deoxyadenosine + Pi -> pmet_HMR_4695_REV  (cytosol)
   Genes: TYMP or PNP

113. (reversible) (arm)
   deoxyinosine + Pi -> pmet_HMR_4709_REV  (cytosol)
   Genes: TYMP or PNP

114. (reversible) (arm)
   alloxan + urea -> pmet_HMR_6603_REV  (extracellular)
   Genes: PRDX6 or EPX or PXDN or PXDNL or LPO

115. (reversible) (arm)
   ATP + GDP -> pmet_HMR_4016_REV  (cytosol)
   Genes: NME1-NME2 or NME3 or NME4 or NME5 or NME7 or NME6 or NME1 or NME2

116. (reversible) (arm)
   ATP + GDP -> pmet_HMR_4018_REV  (mitochondria)
   Genes: NME1-NME2 or NME3 or NME4 or NME5 or NME7 or NME6 or NME1 or NME2

117. (reversible) (arm)
   ATP + dADP -> pmet_HMR_4044_REV  (cytosol)
   Genes: NME1-NME2 or NME3 or NME4 or NME5 or NME7 or NME6 or NME1 or NME2

118. (reversible) (arm)
   ATP + IDP -> pmet_HMR_4291_REV  (cytosol)
   Genes: NME1-NME2 or NME3 or NME4 or NME5 or NME7 or NME6 or NME1 or NME2

119. HMR_6609, EC 3.5.2.5
   allantoin + H2O -> allantoate  (cytosol)
   Genes: PRDX6 or EPX or PXDN or PXDNL or LPO

120. (reversible), EC 3.5.2.5
   allantoate -> allantoin + H2O  (cytosol)
   Genes: PRDX6 or EPX or PXDN or PXDNL or LPO

121. (No1)
   allantoate [cytosol] + H2O [cytosol] + 3.7037e-07 prot_Q8N6M5 [extracellular] -> urea [cytosol] + ureidoglycolate [cytosol]
   Genes: ALLC

122. (reversible) (arm)
   alloxan + urea -> pmet_HMR_6602_REV  (cytosol)
   Genes: PRDX6 or EPX or PXDN or PXDNL or LPO

Subsystem: Purine metabolism